Glycine cleavage system (GCS) in Mus musculus
Subsystem of mitoMAP (conservative Mouse-GEM GPR patch) (james-os/Metabolic-pipeline), a genome-scale metabolic model of Mus musculus. It holds 3 reactions and 6 genes.

reaction | equation | compartment | EC | gene rule | PMID
GCCam: GCCam Glycine + Lipoylprotein --> S-Aminomethyldihydrolipoylprotein + CO2 | Glycine + H + Lipoylprotein <-> S-Aminomethyldihydrolipoylprotein + CO2 | mitochondrion | 1.4.4.2 | Gldc or ENSG00000178445 | -
GCCbim: GCCbim S-Aminomethyldihydrolipoylprotein + Tetrahydrofolate --> Dihydrolipoylprotein + 5,10-Methylenetetrahydrofolate + Ammonia | S-Aminomethyldihydrolipoylprotein + Tetrahydrofolate <-> Dihydrolipoylprotein + 5,10-Methylenetetrahydrofolate + Ammonia | mitochondrion | 2.1.2.10 | Amt or ENSG00000145020 | -
GCCcm: GCCcm Dihydrolipoylprotein + NAD+ --> Lipoylprotein + NADH + H+ | Dihydrolipoylprotein + NAD <-> H + Lipoylprotein + NADH | mitochondrion | 1.8.1.4 | Dld or ENSG00000091140 | -